A KEGG organism pathway
Organism: Leclercia sp. W6 (Prokaryotes > Bacteria > Enterobacteria > Leclercia)
Genes are placed on KEGG's reference pathway by orthology. The organism may not use every step.

## Genes
* rpoB (DVA43_16580): DNA-directed RNA polymerase subunit beta [K03043; EC 2.7.7.6]
* rpoC (DVA43_16575): DNA-directed RNA polymerase subunit beta' [K03046; EC 2.7.7.6]
* DVA43_20200: DNA-directed RNA polymerase subunit alpha [K03040; EC 2.7.7.6]
* DVA43_17145: DNA-directed RNA polymerase subunit omega [K03060; EC 2.7.7.6]

This pathway is RNA polymerase - Leclercia sp. W6.
KEGG pathway ley03020
Class: Genetic Information Processing > Transcription
